Vanee2010 - Genome-scale metabolic model of Cryptosporidium hominis (iNV213) (maureencarey/paradigm): Starch and sucrose metabolism
Organism: an organism or community that the file does not name
7 reactions.
The model file names no subsystems; reactions are grouped by the subsystem or pathway that their identifiers have in BiGG, VMH, KEGG or MetaCyc, so a group may be only a fragment of its pathway.

1. Alpha-amylase, extracellular (strch1 -> strch2)
   8 h2o + strch1 -> 8 glc-D + strch2  (extracellular)

2. Alpha-amylase, extracellular (glygn2 -> glygn4)
   glygn2 + 8 h2o -> 8 glc-D + glygn4  (extracellular)

3. 1,4-alpha-glucan branching enzyme (glygn1 -> glygn2)
   glygn1 -> glygn2  (cytoplasm)

4. Glycogen phosphorylase (glygn2 -> dxtrn)
   glygn2 + 3 pi -> dxtrn + 3 g1p  (cytoplasm)

5. Glycogen debranching enzyme
   dxtrn + h2o -> glc-D + glygn3  (cytoplasm)

6. Glycogen phosphorylase (amyls -> glc-D)
   glygn3 + 7 h2o -> Tyr-ggn + 7 glc-D  (cytoplasm)

7. Alpha glucosidase, EC 3.2.1.20
   h2o + malt -> 2 glc-D  (cytoplasm)